Listeria innocua Clip11262 SEED model (ModelSEED/ProjectNotebooks): Reactions with no subsystem (part 2 of 4)
Organism: Listeria innocua Clip11262
642 reactions and 426 genes.

reaction | equation | compartment | EC | gene rule | PMID
rxn12224: 2-octaprenyl-6-methoxyphenol hydroxylase | O2 + 2-Octaprenyl-6-methoxyphenol -> H2O + 2-Octaprenyl-6-methoxy-1,4-benzoquinone | cytosol | - | GAP FILLING | -
rxn00127: S-Adenosyl-L-methionine carboxy-lyase | S-Adenosyl-L-methionine + H+ -> CO2 + S-Adenosylmethioninamine | cytosol | 4.1.1.50 | GAP FILLING | -
rxn01406: S-Adenosylmethioninamine:putrescine 3-aminopropyltransferase | Putrescine + S-Adenosylmethioninamine <-> H+ + 5-Methylthioadenosine + Spermidine | cytosol | 2.5.1.16 | GAP FILLING | -
rxn09114: Phosphatidylglycerol synthase (n-C18:1) | Glycerol-3-phosphate + CDP-1,2-dioctadec-11-enoylglycerol <-> CMP + Phosphatidylglycerophosphate dioctadec-11-enoyl | cytosol | 2.7.8.5 | peg.1422 | -
rxn08817: Lysophospholipase L2 (2-acylglycerophosphotidate, n-C12:0) | H2O + 2-dodecanoyl-sn-glycerol 3-phosphate <-> H+ + Glycerol-3-phosphate + ddca | cytosol | 3.1.1.5 | peg.1216 | -
rxn08556: glycerol-3-phosphate dehydrogenase (ubiquinone-8) | Glycerol-3-phosphate + Ubiquinone-8 -> Glycerone-phosphate + Ubiquinol-8 | cytosol | 1.1.99.5 | peg.1320 | -
rxn09108: Phosphatidylglycerol synthase (n-C12:0) | Glycerol-3-phosphate + CDP-1,2-didodecanoylglycerol <-> CMP + Phosphatidylglycerophosphate didodecanoyl | cytosol | 2.7.8.5 | peg.1422 | -
rxn08798: Lysophospholipase L1 (2-acylglycerophosphotidate, n-C14:1) (periplasm) | H2O + 1-tetradec-7-enoyl-sn-glycerol 3-phosphate <-> H+ + Glycerol-3-phosphate + tetradecenoate | cytosol | 3.1.1.5 | peg.1216 | -
rxn08550: glycerol-3-phosphate acyltransferase (C16:1) | Glycerol-3-phosphate + Hexadecenoyl-ACP -> ACP + 1-hexadec-9-enoyl-sn-glycerol 3-phosphate | cytosol | 2.3.1.15 | peg.1312 and peg.1910 | -
rxn08087: 1-hexadec-7-enoyl-sn-glycerol 3-phosphate O-acyltransferase (n-C16:1) | Hexadecenoyl-ACP + 1-hexadec-9-enoyl-sn-glycerol 3-phosphate -> ACP + 1,2-dihexadec-9-enoyl-sn-glycerol 3-phosphate | cytosol | 2.3.1.51 | peg.1677 | -
rxn08310: CDP-diacylglycerol synthetase (n-C16:1) | CTP + 1,2-dihexadec-9-enoyl-sn-glycerol 3-phosphate <-> PPi + CDP-1,2-dihexadec-9-enoylglycerol | cytosol | 2.7.7.41 | peg.1342 | -
rxn08298: diacylglycerol kinase (n-C16:1) | ATP + 1,2-Diacyl-sn-glycerol dihexadec-9-enoyl <-> ADP + 1,2-dihexadec-9-enoyl-sn-glycerol 3-phosphate | cytosol | 2.7.1.107 | peg.1490 | -
rxn08821: Lysophospholipase L2 (2-acylglycerophosphotidate, n-C16:1) | H2O + 2-hexadec-9-enoyl-sn-glycerol 3-phosphate <-> H+ + Glycerol-3-phosphate + hexadecenoate | cytosol | 3.1.1.5 | peg.1216 | -
rxn10206: anteisoheptadecanoyl-glycerol-3-phosphate O-acyltransferase | Glycerol-3-phosphate + fa12coa -> CoA + 1-anteisoheptadecanoyl-sn-glycerol 3-phosphate | cytosol | 2.3.1.15 | peg.1312 and peg.1910 | -
rxn08796: Lysophospholipase L1 (2-acylglycerophosphotidate, n-C12:0) (periplasm) | H2O + 1-dodecanoyl-sn-glycerol 3-phosphate <-> H+ + Glycerol-3-phosphate + ddca | cytosol | 3.1.1.5 | peg.1216 | -
rxn08802: Lysophospholipase L1 (2-acylglycerophosphotidate, n-C18:1) (periplasm) | H2O + 1-octadec-11-enoyl-sn-glycerol 3-phosphate <-> H+ + Glycerol-3-phosphate + octadecenoate | cytosol | 3.1.1.5 | peg.1216 | -
rxn09110: Phosphatidylglycerol synthase (n-C14:1) | Glycerol-3-phosphate + CDP-1,2-ditetradec-7-enoylglycerol <-> CMP + Phosphatidylglycerophosphate ditetradec-7-enoyl | cytosol | 2.7.8.5 | peg.1422 | -
rxn08552: glycerol-3-phosphate acyltransferase (C18:1) | Glycerol-3-phosphate + Octadecenoyl-ACP -> ACP + 1-octadec-11-enoyl-sn-glycerol 3-phosphate | cytosol | 2.3.1.15 | peg.1312 and peg.1910 | -
rxn08089: 1-octadec-7-enoyl-sn-glycerol 3-phosphate O-acyltransferase (n-C18:1) | Octadecenoyl-ACP + 1-octadec-11-enoyl-sn-glycerol 3-phosphate -> ACP + 1,2-dioctadec-11-enoyl-sn-glycerol 3-phosphate | cytosol | 2.3.1.51 | peg.1677 | -
rxn08312: CDP-diacylglycerol synthetase (n-C18:1) | CTP + 1,2-dioctadec-11-enoyl-sn-glycerol 3-phosphate <-> PPi + CDP-1,2-dioctadec-11-enoylglycerol | cytosol | 2.7.7.41 | peg.1342 | -
rxn08300: diacylglycerol kinase (n-C18:1) | ATP + 1,2-Diacyl-sn-glycerol dioctadec-11-enoyl <-> ADP + 1,2-dioctadec-11-enoyl-sn-glycerol 3-phosphate | cytosol | 2.7.1.107 | peg.1490 | -
rxn08822: Lysophospholipase L2 (2-acylglycerophosphotidate, n-C18:0) | H2O + 2-octadecanoyl-sn-glycerol 3-phosphate <-> H+ + Glycerol-3-phosphate + ocdca | cytosol | 3.1.1.5 | peg.1216 | -
rxn08549: glycerol-3-phosphate acyltransferase (C16:0) | Glycerol-3-phosphate + Palmitoyl-ACP -> ACP + 1-hexadecanoyl-sn-glycerol 3-phosphate | cytosol | 2.3.1.15 | peg.1312 and peg.1910 | -
rxn08801: Lysophospholipase L1 (2-acylglycerophosphotidate, n-C18:0) (periplasm) | H2O + 1-octadecanoyl-sn-glycerol 3-phosphate <-> H+ + Glycerol-3-phosphate + ocdca | cytosol | 3.1.1.5 | peg.1216 | -
rxn10371: Lysophospholipase L2 (2-acylglycerophosphotidate, n-C18:0) | H2O + 2-octadecanoyl-sn-glycerol 3-phosphate <-> H+ + Glycerol-3-phosphate + ocdca_C18H35O2 | cytosol | 3.1.1.5 | peg.1216 | -
rxn08820: Lysophospholipase L2 (2-acylglycerophosphotidate, n-C16:0) | H2O + 2-hexadecanoyl-sn-glycerol 3-phosphate <-> H+ + Glycerol-3-phosphate + Palmitate | cytosol | 3.1.1.5 | peg.1216 | -
rxn08813: Lysophospholipase L1 (2-acylglycerophosphoglycerol, n-C16:0) (periplasm) | H2O + 1-Acyl-sn-glycero-3-phosphoglycerol hexadecanoyl <-> H+ + Palmitate + Glycerophosphoglycerol | cytosol | 3.1.1.5 | peg.1216 | -
rxn08848: Lysophospholipase L2 (2-acylglycerophosphoglycerol, n-C16:0) | H2O + 2-Acyl-sn-glycero-3-phosphoglycerol hexadecanoyl <-> H+ + Palmitate + Glycerophosphoglycerol | cytosol | 3.1.1.5 | peg.1216 | -
rxn08851: Lysophospholipase L2 (2-acylglycerophosphoglycerol, n-C18:1) | H2O + 2-Acyl-sn-glycero-3-phosphoglycerol octadec-11-enoyl <-> H+ + Glycerophosphoglycerol + octadecenoate | cytosol | 3.1.1.5 | peg.1216 | -
rxn08811: Lysophospholipase L1 (2-acylglycerophosphoglycerol, n-C14:0) (periplasm) | H2O + 1-Acyl-sn-glycero-3-phosphoglycerol tetradecanoyl <-> H+ + Glycerophosphoglycerol + Myristic acid | cytosol | 3.1.1.5 | peg.1216 | -
rxn10373: Lysophospholipase L2 (2-acylglycerophosphoglycerol, n-C18:0) | H2O + 2-Acyl-sn-glycero-3-phosphoglycerol octadecanoyl <-> H+ + Glycerophosphoglycerol + ocdca_C18H35O2 | cytosol | 3.1.1.5 | peg.1216 | -
rxn10370: Lysophospholipase L1 (2-acylglycerophosphoglycerol, n-C18:0) (periplasm) | H2O + 1-Acyl-sn-glycero-3-phosphoglycerol octadecanoyl <-> H+ + Glycerophosphoglycerol + ocdca_C18H35O2 | cytosol | 3.1.1.5 | peg.1216 | -
rxn08810: Lysophospholipase L1 (2-acylglycerophosphoglycerol, n-C12:0) (periplasm) | H2O + 1-Acyl-sn-glycero-3-phosphoglycerol dodecanoyl <-> H+ + ddca + Glycerophosphoglycerol | cytosol | 3.1.1.5 | peg.1216 | -
rxn08838: Lysophospholipase L2 (2-acylglycerophosphoethanolamine, n-C12:0) | H2O + 2-Acyl-sn-glycero-3-phosphoethanolamine dodecanoyl <-> H+ + Glycerophosphoethanolamine + ddca | cytosol | 3.1.1.5 | peg.1216 | -
rxn08807: Lysophospholipase L1 (2-acylglycerophosphoethanolamine, n-C16:1) (periplasm) | H2O + 1-Acyl-sn-glycero-3-phosphoethanolamine hexadec-9-enoyl <-> H+ + Glycerophosphoethanolamine + hexadecenoate | cytosol | 3.1.1.5 | peg.1216 | -
rxn08809: Lysophospholipase L1 (2-acylglycerophosphoethanolamine, n-C18:1) (periplasm) | H2O + L-2-Lysophosphatidylethanolamine <-> H+ + Glycerophosphoethanolamine + octadecenoate | cytosol | 3.1.1.5 | peg.1216 | -
rxn08844: Lysophospholipase L2 (2-acylglycerophosphoethanolamine, n-C18:1) | H2O + 2-Acyl-sn-glycero-3-phosphoethanolamine octadec-11-enoyl <-> H+ + Glycerophosphoethanolamine + octadecenoate | cytosol | 3.1.1.5 | peg.1216 | -
rxn08804: Lysophospholipase L1 (2-acylglycerophosphoethanolamine, n-C14:0) (periplasm) | H2O + 1-Acyl-sn-glycero-3-phosphoethanolamine tetradecanoyl <-> H+ + Glycerophosphoethanolamine + Myristic acid | cytosol | 3.1.1.5 | peg.1216 | -
rxn08839: Lysophospholipase L2 (2-acylglycerophosphoethanolamine, n-C14:0) | H2O + 2-Acyl-sn-glycero-3-phosphoethanolamine tetradecanoyl <-> H+ + Glycerophosphoethanolamine + Myristic acid | cytosol | 3.1.1.5 | peg.1216 | -
rxn08843: Lysophospholipase L2 (2-acylglycerophosphoethanolamine, n-C18:0) | H2O + 2-Acyl-sn-glycero-3-phosphoethanolamine (n-C18:0) <-> H+ + Glycerophosphoethanolamine + ocdca | cytosol | 3.1.1.5 | peg.1216 | -
rxn08805: Lysophospholipase L1 (2-acylglycerophosphoethanolamine, n-C14:1) (periplasm) | H2O + 1-Acyl-sn-glycero-3-phosphoethanolamine tetradec-7-enoyl <-> H+ + Glycerophosphoethanolamine + tetradecenoate | cytosol | 3.1.1.5 | peg.1216 | -
rxn08803: Lysophospholipase L1 (2-acylglycerophosphoethanolamine, n-C12:0) (periplasm) | H2O + 1-Acyl-sn-glycero-3-phosphoethanolamine dodecanoyl <-> H+ + Glycerophosphoethanolamine + ddca | cytosol | 3.1.1.5 | peg.1216 | -
rxn08840: Lysophospholipase L2 (2-acylglycerophosphoethanolamine, n-C14:1) | H2O + 2-Acyl-sn-glycero-3-phosphoethanolamine tetradec-7-enoyl <-> H+ + Glycerophosphoethanolamine + tetradecenoate | cytosol | 3.1.1.5 | peg.1216 | -
rxn08847: Lysophospholipase L2 (2-acylglycerophosphoglycerol, n-C14:1) | H2O + 2-Acyl-sn-glycero-3-phosphoglycerol tetradec-7-enoyl <-> H+ + Glycerophosphoglycerol + tetradecenoate | cytosol | 3.1.1.5 | peg.1216 | -
rxn08815: Lysophospholipase L1 (2-acylglycerophosphoglycerol, n-C18:0) (periplasm) | H2O + 1-Acyl-sn-glycero-3-phosphoglycerol octadecanoyl <-> H+ + ocdca + Glycerophosphoglycerol | cytosol | 3.1.1.5 | peg.1216 | -
rxn08850: Lysophospholipase L2 (2-acylglycerophosphoglycerol, n-C18:0) | H2O + 2-Acyl-sn-glycero-3-phosphoglycerol octadecanoyl <-> H+ + ocdca + Glycerophosphoglycerol | cytosol | 3.1.1.5 | peg.1216 | -
rxn08814: Lysophospholipase L1 (2-acylglycerophosphoglycerol, n-C16:1) (periplasm) | H2O + 1-Acyl-sn-glycero-3-phosphoglycerol hexadec-9-enoyl <-> H+ + Glycerophosphoglycerol + hexadecenoate | cytosol | 3.1.1.5 | peg.1216 | -
rxn08816: Lysophospholipase L1 (2-acylglycerophosphoglycerol, n-C18:1) (periplasm) | H2O + 1-Acyl-sn-glycero-3-phosphoglycerol octadec-11-enoyl <-> H+ + Glycerophosphoglycerol + octadecenoate | cytosol | 3.1.1.5 | peg.1216 | -
rxn08846: Lysophospholipase L2 (2-acylglycerophosphoglycerol, n-C14:0) | H2O + 2-Acyl-sn-glycero-3-phosphoglycerol tetradecanoyl <-> H+ + Glycerophosphoglycerol + Myristic acid | cytosol | 3.1.1.5 | peg.1216 | -
rxn08845: Lysophospholipase L2 (2-acylglycerophosphoglycerol, n-C12:0) | H2O + 2-Acyl-sn-glycero-3-phosphoglycerol dodecanoyl <-> H+ + ddca + Glycerophosphoglycerol | cytosol | 3.1.1.5 | peg.1216 | -
rxn08849: Lysophospholipase L2 (2-acylglycerophosphoglycerol, n-C16:1) | H2O + 2-Acyl-sn-glycero-3-phosphoglycerol hexadec-9-enoyl <-> H+ + Glycerophosphoglycerol + hexadecenoate | cytosol | 3.1.1.5 | peg.1216 | -
rxn08812: Lysophospholipase L1 (2-acylglycerophosphoglycerol, n-C14:1) (periplasm) | H2O + 1-Acyl-sn-glycero-3-phosphoglycerol tetradec-7-enoyl <-> H+ + Glycerophosphoglycerol + tetradecenoate | cytosol | 3.1.1.5 | peg.1216 | -
rxn10380: Phospholipase A2 (phosphatidylglycerol, n-C18:0) (periplasm) | H2O + Phosphatidylglycerol dioctadecanoyl <-> H+ + ocdca_C18H35O2 + 1-Acyl-sn-glycero-3-phosphoglycerol octadecanoyl | cytosol | 3.1.1.4 | GAP FILLING | -
rxn08083: 1-tetradecanoyl-sn-glycerol 3-phosphate O-acyltransferase (n-C12:0) | Dodecanoyl-ACP + 1-dodecanoyl-sn-glycerol 3-phosphate -> ACP + 1,2-didodecanoyl-sn-glycerol 3-phosphate | cytosol | 2.3.1.51 | peg.1677 | -
rxn08306: CDP-diacylglycerol synthetase (n-C12:0) | CTP + 1,2-didodecanoyl-sn-glycerol 3-phosphate <-> PPi + CDP-1,2-didodecanoylglycerol | cytosol | 2.7.7.41 | peg.1342 | -
rxn08294: diacylglycerol kinase (n-C12:0) | ATP + 1,2-Diacyl-sn-glycerol didodecanoyl <-> ADP + 1,2-didodecanoyl-sn-glycerol 3-phosphate | cytosol | 2.7.1.107 | peg.1490 | -
rxn05385: 5-methyl-3-oxo-hexanoyl-ACP:NADP+ oxidoreductase | NADPH + H+ + 5-methyl-3-oxo-hexanoyl-ACP <-> NADP + 5-methyl-3-hydroxy-hexanoyl-ACP | cytosol | 1.1.1.0 | peg.1908 | -
rxn05386: 5-methyl-3-hydroxy-hexanoyl-ACP hydro-lyase | 5-methyl-3-hydroxy-hexanoyl-ACP <-> H2O + 5-methyl-trans-hex-2-enoyl-ACP | cytosol | 4.2.1.0 | peg.2650 | -
rxn05387: 5-methyl-trans-hex-2-enoyl-ACP:NADP+ oxidoreductase (A-specific) | NADPH + H+ + 5-methyl-trans-hex-2-enoyl-ACP -> NADP + 5-methyl-hexanoyl-ACP | cytosol | 1.3.1.0 | peg.1785 | -
rxn05388: 5-methyl-hexanoyl-ACP:malonyl-[acyl-carrier-protein] C-acyltransferase (decarboxylating) | H+ + Malonyl-acyl-carrierprotein- + 5-methyl-hexanoyl-ACP -> CO2 + ACP + 7-methyl-3-oxo-octanoyl-ACP | cytosol | 2.3.1.0 | peg.2289 and peg.2290 | -
rxn05389: 7-methyl-3-oxo-octanoyl-ACP:NADP+ oxidoreductase | NADPH + H+ + 7-methyl-3-oxo-octanoyl-ACP <-> NADP + 7-methyl-3-hydroxy-octanoyl-ACP | cytosol | 1.1.1.0 | peg.1908 | -
rxn05390: 7-methyl-3-hydroxy-octanoyl-ACP hydro-lyase | 7-methyl-3-hydroxy-octanoyl-ACP <-> H2O + 7-methyl-trans-oct-2-enoyl-ACP | cytosol | 4.2.1.0 | peg.2650 | -
rxn05391: 7-methyl-trans-oct-2-enoyl-ACP:NADP+ oxidoreductase (A-specific) | NADPH + H+ + 7-methyl-trans-oct-2-enoyl-ACP -> NADP + 7-methyl-octanoyl-ACP | cytosol | 1.3.1.0 | peg.1785 | -
rxn05392: 7-methyl-octanoyl-ACP:malonyl-[acyl-carrier-protein] C-acyltransferase (decarboxylating) | H+ + Malonyl-acyl-carrierprotein- + 7-methyl-octanoyl-ACP -> CO2 + ACP + 9-methyl-3-oxo-decanoyl-ACP | cytosol | 2.3.1.0 | peg.2289 and peg.2290 | -
rxn05393: 9-methyl-3-oxo-decanoyl-ACP:NADP+ oxidoreductase | NADPH + H+ + 9-methyl-3-oxo-decanoyl-ACP <-> NADP + 9-methyl-3-hydroxy-decanoyl-ACP | cytosol | 1.1.1.0 | peg.1908 | -
rxn05394: 9-methyl-3-hydroxy-decanoyl-ACP hydro-lyase | 9-methyl-3-hydroxy-decanoyl-ACP <-> H2O + 9-methyl-trans-dec-2-enoyl-ACP | cytosol | 4.2.1.0 | peg.2650 | -
rxn05441: 9-methyl-trans-dec-2-enoyl-ACP:NAD+ oxidoreductase (A-specific) | NADH + H+ + 9-methyl-trans-dec-2-enoyl-ACP -> NAD + 9-methyl-decanoyl-ACP | cytosol | 1.3.1.0 | peg.959 | -
rxn05396: 9-methyl-decanoyl-ACP:malonyl-[acyl-carrier-protein] C-acyltransferase (decarboxylating) | H+ + Malonyl-acyl-carrierprotein- + 9-methyl-decanoyl-ACP -> CO2 + ACP + 11-methyl-3-oxo-dodecanoyl-ACP | cytosol | 2.3.1.0 | peg.2289 and peg.2290 | -
rxn05397: 11-methyl-3-oxo-dodecanoyl-ACP:NADP+ oxidoreductase | NADPH + H+ + 11-methyl-3-oxo-dodecanoyl-ACP <-> NADP + 11-methyl-3-hydroxy-dodecanoyl-ACP | cytosol | 1.1.1.0 | peg.1908 | -
rxn05398: 11-methyl-3-hydroxy-dodecanoyl-ACP hydro-lyase | 11-methyl-3-hydroxy-dodecanoyl-ACP <-> H2O + 11-methyl-trans-dodec-2-enoyl-ACP | cytosol | 4.2.1.0 | peg.2650 | -
rxn05442: 11-methyl-trans-dodec-2-enoyl-ACP:NAD+ oxidoreductase (A-specific) | NADH + H+ + 11-methyl-trans-dodec-2-enoyl-ACP -> NAD + 11-methyl-dodecanoyl-ACP | cytosol | 1.3.1.0 | peg.959 | -
rxn05400: 11-methyl-dodecanoyl-ACP:malonyl-[acyl-carrier-protein] C-acyltransferase (decarboxylating) | H+ + Malonyl-acyl-carrierprotein- + 11-methyl-dodecanoyl-ACP -> CO2 + ACP + 13-methyl-3-oxo-tetra-decanoyl-ACP | cytosol | 2.3.1.0 | peg.2289 and peg.2290 | -
rxn05401: 13-methyl-3-oxo-tetra-decanoyl-ACP:NADP+ oxidoreductase | NADPH + H+ + 13-methyl-3-oxo-tetra-decanoyl-ACP <-> NADP + 13-methyl-3-hydroxy-tetra-decanoyl-ACP | cytosol | 1.1.1.0 | peg.1908 | -
rxn05402: 13-methyl-3-hydroxy-tetra-decanoyl-ACP hydro-lyase | 13-methyl-3-hydroxy-tetra-decanoyl-ACP <-> H2O + 13-methyl-trans-tetra-dec-2-enoyl-ACP | cytosol | 4.2.1.0 | peg.2650 | -
rxn05403: 13-methyl-trans-tetra-dec-2-enoyl-ACP:NADP+ oxidoreductase (A-specific) | NADPH + H+ + 13-methyl-trans-tetra-dec-2-enoyl-ACP -> NADP + 13-methyl-tetra-decanoyl-ACP | cytosol | 1.3.1.0 | peg.1785 | -
rxn05404: 13-methyl-tetra-decanoyl-ACP:malonyl-[acyl-carrier-protein] C-acyltransferase (decarboxylating) | H+ + Malonyl-acyl-carrierprotein- + 13-methyl-tetra-decanoyl-ACP -> CO2 + ACP + 15-methyl-3-oxo-hexa-decanoyl-ACP | cytosol | 2.3.1.0 | peg.2289 and peg.2290 | -
rxn05405: 15-methyl-3-oxo-hexa-decanoyl-ACP:NADP+ oxidoreductase | NADPH + H+ + 15-methyl-3-oxo-hexa-decanoyl-ACP <-> NADP + 15-methyl-3-hydroxy-hexa-decanoyl-ACP | cytosol | 1.1.1.0 | peg.1908 | -
rxn05406: 15-methyl-3-hydroxy-hexa-decanoyl-ACP hydro-lyase | 15-methyl-3-hydroxy-hexa-decanoyl-ACP <-> H2O + 15-methyl-trans-hexa-dec-2-enoyl-ACP | cytosol | 4.2.1.0 | peg.2650 | -
rxn05444: 15-methyl-trans-hexa-dec-2-enoyl-ACP:NAD+ oxidoreductase (A-specific) | NADH + H+ + 15-methyl-trans-hexa-dec-2-enoyl-ACP -> NAD + 15-methyl-hexa-decanoyl-ACP | cytosol | 1.3.1.0 | peg.959 | -
rxn05407: 15-methyl-trans-hexa-dec-2-enoyl-ACP:NADP+ oxidoreductase (A-specific) | NADPH + H+ + 15-methyl-trans-hexa-dec-2-enoyl-ACP -> NADP + 15-methyl-hexa-decanoyl-ACP | cytosol | 1.3.1.0 | peg.1785 | -
rxn05443: 13-methyl-trans-tetra-dec-2-enoyl-ACP:NAD+ oxidoreductase (A-specific) | NADH + H+ + 13-methyl-trans-tetra-dec-2-enoyl-ACP -> NAD + 13-methyl-tetra-decanoyl-ACP | cytosol | 1.3.1.0 | peg.959 | -
rxn05399: 11-methyl-trans-dodec-2-enoyl-ACP:NADP+ oxidoreductase (A-specific) | NADPH + H+ + 11-methyl-trans-dodec-2-enoyl-ACP -> NADP + 11-methyl-dodecanoyl-ACP | cytosol | 1.3.1.0 | peg.1785 | -
rxn05395: 9-methyl-trans-dec-2-enoyl-ACP:NADP+ oxidoreductase (A-specific) | NADPH + H+ + 9-methyl-trans-dec-2-enoyl-ACP -> NADP + 9-methyl-decanoyl-ACP | cytosol | 1.3.1.0 | peg.1785 | -
rxn05440: 7-methyl-trans-oct-2-enoyl-ACP:NAD+ oxidoreductase (A-specific) | NADH + H+ + 7-methyl-trans-oct-2-enoyl-ACP -> NAD + 7-methyl-octanoyl-ACP | cytosol | 1.3.1.0 | peg.959 | -
rxn05439: 5-methyl-trans-hex-2-enoyl-ACP:NAD+ oxidoreductase (A-specific) | NADH + H+ + 5-methyl-trans-hex-2-enoyl-ACP -> NAD + 5-methyl-hexanoyl-ACP | cytosol | 1.3.1.0 | peg.959 | -
rxn05360: 4-methyl-3-oxo-hexanoyl-ACP:NADP+ oxidoreductase | NADPH + H+ + 4-methyl-3-oxo-hexanoyl-ACP <-> NADP + 4-methyl-3-hydroxy-hexanoyl-ACP | cytosol | 1.1.1.0 | peg.1908 | -
rxn05361: 4-methyl-3-hydroxy-hexanoyl-ACP hydro-lyase | 4-methyl-3-hydroxy-hexanoyl-ACP <-> H2O + 4-methyl-trans-hex-2-enoyl-ACP | cytosol | 4.2.1.0 | peg.2650 | -
rxn05362: 4-methyl-trans-hex-2-enoyl-ACP:NADP+ oxidoreductase (A-specific) | NADPH + H+ + 4-methyl-trans-hex-2-enoyl-ACP -> NADP + 4-methyl-hexanoyl-ACP | cytosol | 1.3.1.0 | peg.1785 | -
rxn05363: 4-methyl-hexanoyl-ACP:malonyl-[acyl-carrier-protein] C-acyltransferase (decarboxylating) | H+ + Malonyl-acyl-carrierprotein- + 4-methyl-hexanoyl-ACP -> CO2 + ACP + 6-methyl-3-oxo-octanoyl-ACP | cytosol | 2.3.1.0 | peg.2289 and peg.2290 | -
rxn05364: 6-methyl-3-oxo-octanoyl-ACP:NADP+ oxidoreductase | NADPH + H+ + 6-methyl-3-oxo-octanoyl-ACP <-> NADP + 6-methyl-3-hydroxy-octanoyl-ACP | cytosol | 1.1.1.0 | peg.1908 | -
rxn05365: 6-methyl-3-hydroxy-octanoyl-ACP hydro-lyase | 6-methyl-3-hydroxy-octanoyl-ACP <-> H2O + 6-methyl-trans-oct-2-enoyl-ACP | cytosol | 4.2.1.0 | peg.2650 | -
rxn05366: 6-methyl-trans-oct-2-enoyl-ACP:NADP+ oxidoreductase (A-specific) | NADPH + H+ + 6-methyl-trans-oct-2-enoyl-ACP -> NADP + 6-methyl-octanoyl-ACP | cytosol | 1.3.1.0 | peg.1785 | -
rxn05367: 6-methyl-octanoyl-ACP:malonyl-[acyl-carrier-protein] C-acyltransferase (decarboxylating) | H+ + Malonyl-acyl-carrierprotein- + 6-methyl-octanoyl-ACP -> CO2 + ACP + 8-methyl-3-oxo-decanoyl-ACP | cytosol | 2.3.1.0 | peg.2289 and peg.2290 | -
rxn05368: 8-methyl-3-oxo-decanoyl-ACP:NADP+ oxidoreductase | NADPH + H+ + 8-methyl-3-oxo-decanoyl-ACP <-> NADP + 8-methyl-3-hydroxy-decanoyl-ACP | cytosol | 1.1.1.0 | peg.1908 | -
rxn05369: 8-methyl-3-hydroxy-decanoyl-ACP hydro-lyase | 8-methyl-3-hydroxy-decanoyl-ACP <-> H2O + 8-methyl-trans-dec-2-enoyl-ACP | cytosol | 4.2.1.0 | peg.2650 | -
rxn05370: 8-methyl-trans-dec-2-enoyl-ACP:NADP+ oxidoreductase (A-specific) | NADPH + H+ + 8-methyl-trans-dec-2-enoyl-ACP -> NADP + 8-methyl-decanoyl-ACP | cytosol | 1.3.1.0 | peg.1785 | -
rxn05371: 8-methyl-decanoyl-ACP:malonyl-[acyl-carrier-protein] C-acyltransferase (decarboxylating) | H+ + Malonyl-acyl-carrierprotein- + 8-methyl-decanoyl-ACP -> CO2 + ACP + 10-methyl-3-oxo-dodecanoyl-ACP | cytosol | 2.3.1.0 | peg.2289 and peg.2290 | -
rxn05372: 10-methyl-3-oxo-dodecanoyl-ACP:NADP+ oxidoreductase | NADPH + H+ + 10-methyl-3-oxo-dodecanoyl-ACP <-> NADP + 10-methyl-3-hydroxy-dodecanoyl-ACP | cytosol | 1.1.1.0 | peg.1908 | -
rxn05373: 10-methyl-3-hydroxy-dodecanoyl-ACP hydro-lyase | 10-methyl-3-hydroxy-dodecanoyl-ACP <-> H2O + 10-methyl-trans-dodec-2-enoyl-ACP | cytosol | 4.2.1.0 | peg.2650 | -
rxn05436: 10-methyl-trans-dodec-2-enoyl-ACP:NAD+ oxidoreductase (A-specific) | NADH + H+ + 10-methyl-trans-dodec-2-enoyl-ACP -> NAD + 10-methyl-dodecanoyl-ACP | cytosol | 1.3.1.0 | peg.959 | -
rxn05375: 10-methyl-dodecanoyl-ACP:malonyl-[acyl-carrier-protein] C-acyltransferase (decarboxylating) | H+ + Malonyl-acyl-carrierprotein- + 10-methyl-dodecanoyl-ACP -> CO2 + ACP + 12-methyl-3-oxo-tetra-decanoyl-ACP | cytosol | 2.3.1.0 | peg.2289 and peg.2290 | -
rxn05376: 12-methyl-3-oxo-tetra-decanoyl-ACP:NADP+ oxidoreductase | NADPH + H+ + 12-methyl-3-oxo-tetra-decanoyl-ACP <-> NADP + 12-methyl-3-hydroxy-tetra-decanoyl-ACP | cytosol | 1.1.1.0 | peg.1908 | -
rxn05377: 12-methyl-3-hydroxy-tetra-decanoyl-ACP hydro-lyase | 12-methyl-3-hydroxy-tetra-decanoyl-ACP <-> H2O + 12-methyl-trans-tetra-dec-2-enoyl-ACP | cytosol | 4.2.1.0 | peg.2650 | -
rxn05378: 12-methyl-trans-tetra-dec-2-enoyl-ACP:NADP+ oxidoreductase (A-specific) | NADPH + H+ + 12-methyl-trans-tetra-dec-2-enoyl-ACP -> NADP + 12-methyl-tetra-decanoyl-ACP | cytosol | 1.3.1.0 | peg.1785 | -
rxn05379: 12-methyl-tetra-decanoyl-ACP:malonyl-[acyl-carrier-protein] C-acyltransferase (decarboxylating) | H+ + Malonyl-acyl-carrierprotein- + 12-methyl-tetra-decanoyl-ACP -> CO2 + ACP + 14-methyl-3-oxo-hexa-decanoyl-ACP | cytosol | 2.3.1.0 | peg.2289 and peg.2290 | -
rxn05380: 14-methyl-3-oxo-hexa-decanoyl-ACP:NADP+ oxidoreductase | NADPH + H+ + 14-methyl-3-oxo-hexa-decanoyl-ACP <-> NADP + 14-methyl-3-hydroxy-hexa-decanoyl-ACP | cytosol | 1.1.1.0 | peg.1908 | -
rxn05381: 14-methyl-3-hydroxy-hexa-decanoyl-ACP hydro-lyase | 14-methyl-3-hydroxy-hexa-decanoyl-ACP <-> H2O + 14-methyl-trans-hexa-dec-2-enoyl-ACP | cytosol | 4.2.1.0 | peg.2650 | -
rxn05438: 14-methyl-trans-hexa-dec-2-enoyl-ACP:NAD+ oxidoreductase (A-specific) | NADH + H+ + 14-methyl-trans-hexa-dec-2-enoyl-ACP -> NAD + 14-methyl-hexa-decanoyl-ACP | cytosol | 1.3.1.0 | peg.959 | -
rxn05382: 14-methyl-trans-hexa-dec-2-enoyl-ACP:NADP+ oxidoreductase (A-specific) | NADPH + H+ + 14-methyl-trans-hexa-dec-2-enoyl-ACP -> NADP + 14-methyl-hexa-decanoyl-ACP | cytosol | 1.3.1.0 | peg.1785 | -
rxn05437: 12-methyl-trans-tetra-dec-2-enoyl-ACP:NAD+ oxidoreductase (A-specific) | NADH + H+ + 12-methyl-trans-tetra-dec-2-enoyl-ACP -> NAD + 12-methyl-tetra-decanoyl-ACP | cytosol | 1.3.1.0 | peg.959 | -
rxn05374: 10-methyl-trans-dodec-2-enoyl-ACP:NADP+ oxidoreductase (A-specific) | NADPH + H+ + 10-methyl-trans-dodec-2-enoyl-ACP -> NADP + 10-methyl-dodecanoyl-ACP | cytosol | 1.3.1.0 | peg.1785 | -
rxn05435: 8-methyl-trans-dec-2-enoyl-ACP:NAD+ oxidoreductase (A-specific) | NADH + H+ + 8-methyl-trans-dec-2-enoyl-ACP -> NAD + 8-methyl-decanoyl-ACP | cytosol | 1.3.1.0 | peg.959 | -
rxn05434: 6-methyl-trans-oct-2-enoyl-ACP:NAD+ oxidoreductase (A-specific) | NADH + H+ + 6-methyl-trans-oct-2-enoyl-ACP -> NAD + 6-methyl-octanoyl-ACP | cytosol | 1.3.1.0 | peg.959 | -
rxn05433: 4-methyl-trans-hex-2-enoyl-ACP:NAD+ oxidoreductase (A-specific) | NADH + H+ + 4-methyl-trans-hex-2-enoyl-ACP -> NAD + 4-methyl-hexanoyl-ACP | cytosol | 1.3.1.0 | peg.959 | -
rxn05410: 4-methyl-3-oxo-pentanoyl-ACP:NADP+ oxidoreductase | NADPH + H+ + 4-methyl-3-oxo-pentanoyl-ACP <-> NADP + 4-methyl-3-hydroxy-pentanoyl-ACP | cytosol | 1.1.1.0 | peg.1908 | -
rxn05411: 4-methyl-3-hydroxy-pentanoyl-ACP hydro-lyase | 4-methyl-3-hydroxy-pentanoyl-ACP <-> H2O + 4-methyl-trans-pent-2-enoyl-ACP | cytosol | 4.2.1.0 | peg.2650 | -
rxn05412: 4-methyl-trans-pent-2-enoyl-ACP:NADP+ oxidoreductase (A-specific) | NADPH + H+ + 4-methyl-trans-pent-2-enoyl-ACP -> NADP + 4-methyl-pentanoyl-ACP | cytosol | 1.3.1.0 | peg.1785 | -
rxn05413: 4-methyl-pentanoyl-ACP:malonyl-[acyl-carrier-protein] C-acyltransferase (decarboxylating) | H+ + Malonyl-acyl-carrierprotein- + 4-methyl-pentanoyl-ACP -> CO2 + ACP + 6-methyl-3-oxo-heptanoyl-ACP | cytosol | 2.3.1.0 | peg.2289 and peg.2290 | -
rxn05414: 6-methyl-3-oxo-heptanoyl-ACP:NADP+ oxidoreductase | NADPH + H+ + 6-methyl-3-oxo-heptanoyl-ACP <-> NADP + 6-methyl-3-hydroxy-heptanoyl-ACP | cytosol | 1.1.1.0 | peg.1908 | -
rxn05415: 6-methyl-3-hydroxy-heptanoyl-ACP hydro-lyase | 6-methyl-3-hydroxy-heptanoyl-ACP <-> H2O + 6-methyl-trans-hept-2-enoyl-ACP | cytosol | 4.2.1.0 | peg.2650 | -
rxn05446: 6-methyl-trans-hept-2-enoyl-ACP:NAD+ oxidoreductase (A-specific) | NADH + H+ + 6-methyl-trans-hept-2-enoyl-ACP -> NAD + 6-methyl-heptanoyl-ACP | cytosol | 1.3.1.0 | peg.959 | -
rxn05417: 6-methyl-heptanoyl-ACP:malonyl-[acyl-carrier-protein] C-acyltransferase (decarboxylating) | H+ + Malonyl-acyl-carrierprotein- + 6-methyl-heptanoyl-ACP -> CO2 + ACP + 8-methyl-3-oxo-nonanoyl-ACP | cytosol | 2.3.1.0 | peg.2289 and peg.2290 | -
rxn05418: 8-methyl-3-oxo-nonanoyl-ACP:NADP+ oxidoreductase | NADPH + H+ + 8-methyl-3-oxo-nonanoyl-ACP <-> NADP + 8-methyl-3-hydroxy-nonanoyl-ACP | cytosol | 1.1.1.0 | peg.1908 | -
rxn05419: 8-methyl-3-hydroxy-nonanoyl-ACP hydro-lyase | 8-methyl-3-hydroxy-nonanoyl-ACP <-> H2O + 8-methyl-trans-non-2-enoyl-ACP | cytosol | 4.2.1.0 | peg.2650 | -
rxn05447: 8-methyl-trans-non-2-enoyl-ACP:NAD+ oxidoreductase (A-specific) | NADH + H+ + 8-methyl-trans-non-2-enoyl-ACP -> NAD + 8-methyl-nonanoyl-ACP | cytosol | 1.3.1.0 | peg.959 | -
rxn05421: 8-methyl-nonanoyl-ACP:malonyl-[acyl-carrier-protein] C-acyltransferase (decarboxylating) | H+ + Malonyl-acyl-carrierprotein- + 8-methyl-nonanoyl-ACP -> CO2 + ACP + 10-methyl-3-oxo-undecanoyl-ACP | cytosol | 2.3.1.0 | peg.2289 and peg.2290 | -
rxn05422: 10-methyl-3-oxo-undecanoyl-ACP:NADP+ oxidoreductase | NADPH + H+ + 10-methyl-3-oxo-undecanoyl-ACP <-> NADP + 10-methyl-3-hydroxy-undecanoyl-ACP | cytosol | 1.1.1.0 | peg.1908 | -
rxn05423: 10-methyl-3-hydroxy-undecanoyl-ACP hydro-lyase | 10-methyl-3-hydroxy-undecanoyl-ACP <-> H2O + 10-methyl-trans-undec-2-enoyl-ACP | cytosol | 4.2.1.0 | peg.2650 | -
rxn05448: 10-methyl-trans-undec-2-enoyl-ACP:NAD+ oxidoreductase (A-specific) | NADH + H+ + 10-methyl-trans-undec-2-enoyl-ACP -> NAD + 10-methyl-undecanoyl-ACP | cytosol | 1.3.1.0 | peg.959 | -
rxn05425: 10-methyl-undecanoyl-ACP:malonyl-[acyl-carrier-protein] C-acyltransferase (decarboxylating) | H+ + Malonyl-acyl-carrierprotein- + 10-methyl-undecanoyl-ACP -> CO2 + ACP + 12-methyl-3-oxo-tridecanoyl-ACP | cytosol | 2.3.1.0 | peg.2289 and peg.2290 | -
rxn05426: 12-methyl-3-oxo-tridecanoyl-ACP:NADP+ oxidoreductase | NADPH + H+ + 12-methyl-3-oxo-tridecanoyl-ACP <-> NADP + 12-methyl-3-hydroxy-tridecanoyl-ACP | cytosol | 1.1.1.0 | peg.1908 | -
rxn05427: 12-methyl-3-hydroxy-tridecanoyl-ACP hydro-lyase | 12-methyl-3-hydroxy-tridecanoyl-ACP <-> H2O + 12-methyl-trans-tridec-2-enoyl-ACP | cytosol | 4.2.1.0 | peg.2650 | -
rxn05428: 12-methyl-trans-tridec-2-enoyl-ACP:NADP+ oxidoreductase (A-specific) | NADPH + H+ + 12-methyl-trans-tridec-2-enoyl-ACP -> NADP + 12-methyl-tridecanoyl-ACP | cytosol | 1.3.1.0 | peg.1785 | -
rxn05429: 12-methyl-tridecanoyl-ACP:malonyl-[acyl-carrier-protein] C-acyltransferase (decarboxylating) | H+ + Malonyl-acyl-carrierprotein- + 12-methyl-tridecanoyl-ACP -> CO2 + ACP + 14-methyl-3-oxo-pentadecanoyl-ACP | cytosol | 2.3.1.0 | peg.2289 and peg.2290 | -
rxn05430: 14-methyl-3-oxo-pentadecanoyl-ACP:NADP+ oxidoreductase | NADPH + H+ + 14-methyl-3-oxo-pentadecanoyl-ACP <-> NADP + 14-methyl-3-hydroxy-pentadecanoyl-ACP | cytosol | 1.1.1.0 | peg.1908 | -
rxn05431: 14-methyl-3-hydroxy-pentadecanoyl-ACP hydro-lyase | 14-methyl-3-hydroxy-pentadecanoyl-ACP <-> H2O + 14-methyl-trans-pentadec-2-enoyl-ACP | cytosol | 4.2.1.0 | peg.2650 | -
rxn05450: 14-methyl-trans-pentadec-2-enoyl-ACP:NAD+ oxidoreductase (A-specific) | NADH + H+ + 14-methyl-trans-pentadec-2-enoyl-ACP -> NAD + 14-methyl-pentadecanoyl-ACP | cytosol | 1.3.1.0 | peg.959 | -
rxn05432: 14-methyl-trans-pentadec-2-enoyl-ACP:NADP+ oxidoreductase (A-specific) | NADPH + H+ + 14-methyl-trans-pentadec-2-enoyl-ACP -> NADP + 14-methyl-pentadecanoyl-ACP | cytosol | 1.3.1.0 | peg.1785 | -
rxn05449: 12-methyl-trans-tridec-2-enoyl-ACP:NAD+ oxidoreductase (A-specific) | NADH + H+ + 12-methyl-trans-tridec-2-enoyl-ACP -> NAD + 12-methyl-tridecanoyl-ACP | cytosol | 1.3.1.0 | peg.959 | -
rxn05424: 10-methyl-trans-undec-2-enoyl-ACP:NADP+ oxidoreductase (A-specific) | NADPH + H+ + 10-methyl-trans-undec-2-enoyl-ACP -> NADP + 10-methyl-undecanoyl-ACP | cytosol | 1.3.1.0 | peg.1785 | -
rxn05420: 8-methyl-trans-non-2-enoyl-ACP:NADP+ oxidoreductase (A-specific) | NADPH + H+ + 8-methyl-trans-non-2-enoyl-ACP -> NADP + 8-methyl-nonanoyl-ACP | cytosol | 1.3.1.0 | peg.1785 | -
rxn05416: 6-methyl-trans-hept-2-enoyl-ACP:NADP+ oxidoreductase (A-specific) | NADPH + H+ + 6-methyl-trans-hept-2-enoyl-ACP -> NADP + 6-methyl-heptanoyl-ACP | cytosol | 1.3.1.0 | peg.1785 | -
rxn05445: 4-methyl-trans-pent-2-enoyl-ACP:NAD+ oxidoreductase (A-specific) | NADH + H+ + 4-methyl-trans-pent-2-enoyl-ACP -> NAD + 4-methyl-pentanoyl-ACP | cytosol | 1.3.1.0 | peg.959 | -
rxn08085: 1-tetradec-7-enoyl-sn-glycerol 3-phosphate O-acyltransferase (n-C14:1) | Tetradecenoyl-ACP + 1-tetradec-7-enoyl-sn-glycerol 3-phosphate -> ACP + 1,2-ditetradec-7-enoyl-sn-glycerol 3-phosphate | cytosol | 2.3.1.51 | peg.1677 | -
rxn08308: CDP-diacylglycerol synthetase (n-C14:1) | CTP + 1,2-ditetradec-7-enoyl-sn-glycerol 3-phosphate <-> PPi + CDP-1,2-ditetradec-7-enoylglycerol | cytosol | 2.7.7.41 | peg.1342 | -
rxn08296: diacylglycerol kinase (n-C14:1) | ATP + 1,2-Diacyl-sn-glycerol ditetradec-7-enoyl <-> ADP + 1,2-ditetradec-7-enoyl-sn-glycerol 3-phosphate | cytosol | 2.7.1.107 | peg.1490 | -
rxn05292: FE3t4 | fe3 [extracellular] -> fe3 [cytosol] | several | - | peg.383 and peg.384 | -
rxn00056: Fe(II):oxygen oxidoreductase | O2 + 4 H+ + 4 Fe2+ <-> 2 H2O + 4 fe3 | cytosol | 1.16.3.1 | peg.932 | -
rxn05613: L-methionine S-oxide transport via ABC system | H2O [cytosol] + ATP [cytosol] + L-Methionine S-oxide [extracellular] -> ADP [cytosol] + Phosphate [cytosol] + H+ [cytosol] + L-Methionine S-oxide [cytosol] | several | - | (peg.2495 and peg.2496 and peg.2497) or (peg.309 and peg.310 and peg.311) | -
rxn06077: L-methionine:oxidized-thioredoxin S-oxidoreductase | H2O + L-Methionine + trdox <-> L-Methionine S-oxide + trdrd | cytosol | 1.8.4.13 | peg.1961 | -
rxn05233: Ribonucleotide reductase: GDP | GDP + trdrd -> H2O + dGDP + trdox | cytosol | 1.17.4.1 | peg.2243 and peg.2244 | -
rxn05234: Ribonucleotide reductase: GTP | GTP + trdrd -> H2O + dGTP + trdox | cytosol | 1.17.4.2 | peg.303 | -
rxn05231: Ribonucleotide reductase: ADP | ADP + trdrd -> H2O + dADP + trdox | cytosol | 1.17.4.1 | peg.2243 and peg.2244 | -
rxn06076: 2'-Deoxycytidine diphosphate:oxidized-thioredoxin 2'-oxidoreductase | CDP + trdrd -> H2O + dCDP + trdox | cytosol | 1.17.4.1 | peg.2243 and peg.2244 | -
rxn05232: Ribonucleotide reductase: ATP | ATP + trdrd -> H2O + dATP + trdox | cytosol | 1.17.4.2 | peg.303 | -
rxn06075: 2'-Deoxyuridine 5'-diphosphate:oxidized-thioredoxin | UDP + trdrd -> H2O + dUDP + trdox | cytosol | 1.17.4.1 | peg.2243 and peg.2244 | -
rxn05236: Ribonucleotide reductase: UTP | UTP + trdrd -> H2O + dUTP + trdox | cytosol | 1.17.4.2 | peg.303 | -
rxn09296: hydrogen peroxide reductase (thioredoxin) | H2O2 + trdrd -> 2 H2O + trdox | cytosol | 1.11.1.- | (peg.1186) or (peg.2942) | -
rxn05235: Ribonucleotide reductase: CTP | CTP + trdrd -> H2O + dCTP + trdox | cytosol | 1.17.4.2 | peg.303 | -
rxn05256: APSPTi | APS + trdrd -> AMP + Sulfite + trdox | cytosol | 1.8.4.10 | GAP FILLING | -
rxn00623: hydrogen-sulfide:NADP+ oxidoreductase | 3 NADPH + 4 H+ + Sulfite -> 3 H2O + 3 NADP + H2S | cytosol | 1.8.1.2 | GAP FILLING | -
rxn05193: Butyro-betaine ABC transport | H2O [cytosol] + ATP [cytosol] + Butyro-betaine [extracellular] -> ADP [cytosol] + Phosphate [cytosol] + H+ [cytosol] + Butyro-betaine [cytosol] | several | - | peg.1450 | -
rxn01217: dCMP aminohydrolase | H2O + H+ + dCMP -> NH3 + dUMP | cytosol | 3.5.4.12 | peg.1507 | -
rxn01521: 5'-nucleotidase (dUMP) | H2O + dUMP -> Phosphate + H+ + Deoxyuridine | cytosol | 3.1.3.5 | peg.3057 | -
rxn02358: trans-4-Hydroxy-L-proline:NADP+ 5-oxidoreductase | NADP + trans-4-Hydroxy-L-proline <-> NADPH + H+ + 3-Hydroxy-L-1-pyrroline-5-carboxylate | cytosol | 1.5.1.2 | peg.1413 | -
rxn02356: trans-4-Hydroxy-L-proline:NAD+ 5-oxidoreductase | NAD + trans-4-Hydroxy-L-proline <-> NADH + H+ + 3-Hydroxy-L-1-pyrroline-5-carboxylate | cytosol | 1.5.1.2 | peg.1413 | -
rxn05504: arsenobetaine transport in via ABC system | H2O [cytosol] + ATP [cytosol] + ARSENOBETAINE [extracellular] -> ADP [cytosol] + Phosphate [cytosol] + H+ [cytosol] + ARSENOBETAINE [cytosol] | several | - | peg.1450 | -
rxn05505: arsenobetaine transport in via proton symport | H+ [extracellular] + ARSENOBETAINE [extracellular] <-> H+ [cytosol] + ARSENOBETAINE [cytosol] | several | - | peg.2183 | -
rxn08808: Lysophospholipase L1 (2-acylglycerophosphoethanolamine, n-C18:0) (periplasm) | H2O + H+ + L-2-Lysophosphatidylethanolamine -> Glycerophosphoethanolamine + ocdca | cytosol | 3.1.1.5 | peg.1216 | -
rxn05147: D-Glucose-ABC transport | H2O [cytosol] + ATP [cytosol] + D-Glucose [extracellular] -> ADP [cytosol] + Phosphate [cytosol] + D-Glucose [cytosol] + H+ [cytosol] | several | 7.5.2.- | (peg.302) or (peg.847 and peg.848) | -
rxn08935: Maltodextrin glucosidase (maltohexaose) | H2O + Maltohexaose <-> D-Glucose + Maltopentaose | cytosol | - | peg.221 | -